Cardiolipin Biosynthesis CL(18:4(6Z,9Z,12Z,15Z)/18:4(6Z,9Z,12Z,15Z)/18:2(9Z,12Z)/22:6(4Z,7Z,10Z,13Z,16Z,19Z)) (SMP0660689)

Organism: Rattus norvegicus
Category: Metabolite Pathway / Metabolic

Description
Cardiolipin (CL) is an important component of the inner mitochondrial membrane where it constitutes about 20% of the total lipid composition. It is essential for the optimal function of numerous enzymes that are involved in mitochondrial energy metabolism (Wikipedia). Cardiolipin biosynthesis occurs mainly in the mitochondria, but there also exists an alternative synthesis route for CDP-diacylglycerol that takes place in the endoplasmic reticulum. This second route may supplement this pathway. All membrane-localized enzymes are coloured dark green in the image. First, dihydroxyacetone phosphate (or glycerone phosphate) from glycolysis is used by the cytosolic enzyme glycerol-3-phosphate dehydrogenase [NAD(+)] to synthesize sn-glycerol 3-phosphate. Second, the mitochondrial outer membrane enzyme glycerol-3-phosphate acyltransferase esterifies an acyl-group to the sn-1 position of sn-glycerol 3-phosphate to form 1-acyl-sn-glycerol 3-phosphate (lysophosphatidic acid or LPA). Third, the enzyme 1-acyl-sn-glycerol-3-phosphate acyltransferase converts LPA into phosphatidic acid (PA or 1,2-diacyl-sn-glycerol 3-phosphate) by esterifying an acyl-group to the sn-2 position of the glycerol backbone. PA is then transferred to the inner mitochondrial membrane to continue cardiolipin synthesis. Fourth, magnesium-dependent phosphatidate cytidylyltransferase catalyzes the conversion of PA into CDP-diacylglycerol. Fifth, CDP-diacylglycerol--glycerol-3-phosphate 3-phosphatidyltransferase synthesizes phosphatidylglycerophosphate (PGP). Sixth, phosphatidylglycerophosphatase and protein-tyrosine phosphatase dephosphorylates PGP to form phosphatidylglycerol (PG). Last, cardiolipin synthase catalyzes the synthesis of cardiolipin by transferring a phosphatidyl group from a second CDP-diacylglycerol to PG. It requires a divalent metal cation cofactor.

References
PMID 15057822, PMID 22673903, PMID 15489334, PMID 15632090